Generated by homology with MetaCyc database (JunGeng/Microbiota-D3): dTDP-4-O-demethyl-beta-L-noviose biosynthesis
Organism: Lachnospiraceae bacterium 1 4 56FAA
4 reactions and 5 genes.

1. glucose-1-phosphate thymidylyltransferase;dTDP-glucose pyrophosphorylase, EC 2.7.7.24
   alpha-D-glucopyranose 1-phosphate + H+ + dTTP → dTDP-alpha-D-glucose + diphosphate  (system)
   Genes: WP_009267724.1 or WP_009268349.1
   Rhea 15228; KEGG R02328

2. dTDP-glucose 4,6-dehydratase;dTDP-D-glucose 4,6-dehydratase;dTDP-glucose-4,6-dehydratase, EC 4.2.1.46
   dTDP-alpha-D-glucose → dTDP-4-dehydro-6-deoxy-alpha-D-glucopyranose + H2O  (system)
   Genes: WP_009267725.1
   Rhea 17221; KEGG R06513

3. dTDP-4-dehydro-6-deoxy-alpha-D-glucose 3,5-epimerase;dTDP-4-dehydrorhamnose 3,5-epimerase;dTDP-4-keto-6-deoxyglucose 3,5-epimerase;dTDP-4-dehydro-6-deoxy-glucose-3,5-epimerase;dTDP-alpha-L-rhamnose synthase, EC 5.1.3.13
   dTDP-4-dehydro-6-deoxy-alpha-D-glucopyranose → dTDP-4-dehydro-beta-L-rhamnose  (system)
   Genes: WP_009267723.1
   Rhea 16969; KEGG R06514

4. dTDP-4-dehydro-5-methyl-L-rhamnose 4-ketoreductase
   dTDP-4-dehydro-5-methyl-beta-L-rhamnose + NADH + H+ → dTDP-4-O-demethyl-beta-L-noviose + NAD+  (system)
   Genes: WP_044955073.1